Lactobacillus plantarum strain JBE490 (Tjmoutinho/Lactobacillus): Naphthalene degradation
Organism: Lactiplantibacillus plantarum
7 reactions and 6 genes.
The model file names no subsystems; reactions are grouped by the subsystem or pathway that their identifiers have in BiGG, VMH, KEGG or MetaCyc, so a group may be only a fragment of its pathway.

1. rxn04723, EC 1.2.1.-
   H2O + NAD + 3-Methylsalicylaldehyde <=> NADH + 2 H+ + 3-Methylsalicylate  (cytosol)
   Genes: 1590_._466_._peg_._2300

2. (2-naphthyl)methanol:NAD+ oxidoreductase, EC 1.1.1.1
   NAD + (2-Naphthyl)methanol <=> NADH + H+ + 2-Naphthaldehyde  (cytosol)
   Genes: 1590_._466_._peg_._1494 or 1590_._466_._peg_._2556 or 1590_._466_._peg_._2713 or 1590_._466_._peg_._303 or 1590_._466_._peg_._3199

3. rxn04737, EC 1.2.1.-
   H2O + NAD + 2-Naphthaldehyde <=> NADH + 2 H+ + 2-Naphthoic acid  (cytosol)
   Genes: 1590_._466_._peg_._2300

4. salicylaldehyde:NAD+ oxidoreductase, EC 1.2.1.-, 1.2.1.65
   H2O + NAD + Salicylaldehyde <=> NADH + 2 H+ + SALC  (cytosol)
   Genes: 1590_._466_._peg_._2300

5. 1-hydroxymethylnaphthalene:NAD+ oxidoreductase, EC 1.1.1.1
   NAD + 1-Naphthalenemethanol <=> NADH + H+ + 1-Naphthaldehyde  (cytosol)
   Genes: 1590_._466_._peg_._1494 or 1590_._466_._peg_._2556 or 1590_._466_._peg_._2713 or 1590_._466_._peg_._303 or 1590_._466_._peg_._3199

6. rxn04727, EC 1.2.1.-
   H2O + NAD + 1-Naphthaldehyde <=> NADH + 2 H+ + 1-Naphthoic acid  (cytosol)
   Genes: 1590_._466_._peg_._2300

7. rxn04744, EC 1.2.1.-
   H2O + NAD + 4-Hydroxymethylsalicylaldehyde <=> NADH + 2 H+ + 4-Hydroxymethylsalicylate  (cytosol)
   Genes: 1590_._466_._peg_._2300